One subsystem of EMBL GEMs Acetonema longum DSM 6540, a genome-scale metabolic model of Acetonema longum DSM 6540: 98 reactions and 36 genes.
The model file names no subsystems; reactions are grouped by the subsystem or pathway that their identifiers have in BiGG, VMH, KEGG or MetaCyc, so a group may be only a fragment of its pathway.

reaction | equation | compartment | EC | gene rule | PMID
3-oxoacyl-[acyl-carrier-protein] reductase (n-C4:0) | Acetoacetyl-ACP + H+ + NADPH <-> (3R)-3-Hydroxyacyl-[acyl-carrier protein] + NADP+ | cytosol | 1.1.1.100 | WP_004092016.1 or WP_004097124.1 or WP_004098322.1 or WP_004573081.1 | -
3-hydroxyacyl-[acyl-carrier-protein] dehydratase (n-C4:0) | (3R)-3-Hydroxyacyl-[acyl-carrier protein] -> But-2-enoyl-[acyl-carrier protein] + H2O | cytosol | 4.2.1.58 | WP_004097342.1 | -
Enoyl-[acyl-carrier-protein] reductase (NADH) (n-C4:0) | But-2-enoyl-[acyl-carrier protein] + H+ + NADH -> Butyryl-ACP (n-C4:0ACP) + NAD+ | cytosol | 2.3.1.- | WP_004573079.1 | -
3-oxoacyl-[acyl-carrier-protein] synthase (n-C6:0) | Butyryl-ACP (n-C4:0ACP) + H+ + Malonyl-[acyl-carrier protein] -> 3-Oxohexanoyl-[acyl-carrier protein] + Acyl carrier protein + CO2 | cytosol | 2.3.1.86 | WP_004573084.1 or WP_040292696.1 | -
3-oxoacyl-[acyl-carrier-protein] reductase (n-C6:0) | 3-Oxohexanoyl-[acyl-carrier protein] + H+ + NADPH <-> (R)-3-Hydroxyhexanoyl-[acyl-carrier protein] + NADP+ | cytosol | 2.3.1.86 | WP_004092016.1 or WP_004097124.1 or WP_004098322.1 or WP_004573081.1 | -
3-hydroxyacyl-[acyl-carrier-protein] dehydratase (n-C6:0) | (R)-3-Hydroxyhexanoyl-[acyl-carrier protein] -> H2O + Trans-Hex-2-enoyl-[acyl-carrier protein] | cytosol | 4.2.1.59 | WP_004097342.1 | -
Enoyl-[acyl-carrier-protein] reductase (NADH) (n-C6:0) | H+ + NADH + Trans-Hex-2-enoyl-[acyl-carrier protein] -> Hexanoyl-ACP (n-C6:0ACP) + NAD+ | cytosol | 2.3.1.- | WP_004573079.1 | -
3-oxoacyl-[acyl-carrier-protein] synthase (n-C8:0) | H+ + Hexanoyl-ACP (n-C6:0ACP) + Malonyl-[acyl-carrier protein] -> 3-Oxooctanoyl-[acyl-carrier protein] + Acyl carrier protein + CO2 | cytosol | 2.3.1.86 | WP_004573084.1 or WP_040292696.1 | -
3-oxoacyl-[acyl-carrier-protein] reductase (n-C8:0) | 3-Oxooctanoyl-[acyl-carrier protein] + H+ + NADPH <-> (R)-3-Hydroxyoctanoyl-[acyl-carrier protein] + NADP+ | cytosol | 2.3.1.86 | WP_004092016.1 or WP_004097124.1 or WP_004098322.1 or WP_004573081.1 | -
3-hydroxyacyl-[acyl-carrier-protein] dehydratase (n-C8:0) | (R)-3-Hydroxyoctanoyl-[acyl-carrier protein] -> H2O + Trans-Oct-2-enoyl-[acyl-carrier protein] | cytosol | 4.2.1.59 | WP_004097342.1 | -
Enoyl-[acyl-carrier-protein] reductase (NADH) (n-C8:0) | H+ + NADH + Trans-Oct-2-enoyl-[acyl-carrier protein] -> NAD+ + Octanoyl-ACP (n-C8:0ACP) | cytosol | 2.3.1.- | WP_004573079.1 | -
3-oxoacyl-[acyl-carrier-protein] synthase (n-C10:0) | H+ + Malonyl-[acyl-carrier protein] + Octanoyl-ACP (n-C8:0ACP) -> 3-Oxodecanoyl-[acyl-carrier protein] + Acyl carrier protein + CO2 | cytosol | 2.3.1.86 | WP_004573084.1 or WP_040292696.1 | -
3-oxoacyl-[acyl-carrier-protein] reductase (n-C10:0) | 3-Oxodecanoyl-[acyl-carrier protein] + H+ + NADPH <-> (R)-3-Hydroxydecanoyl-[acyl-carrier protein] + NADP+ | cytosol | 2.3.1.86 | WP_004092016.1 or WP_004097124.1 or WP_004098322.1 or WP_004573081.1 | -
3-hydroxyacyl-[acyl-carrier-protein] dehydratase (n-C10:0) | (R)-3-Hydroxydecanoyl-[acyl-carrier protein] -> H2O + Trans-Dec-2-enoyl-[acyl-carrier protein] | cytosol | 4.2.1.59 | WP_004097342.1 | -
Enoyl-[acyl-carrier-protein] reductase (NADH) (n-C10:0) | H+ + NADH + Trans-Dec-2-enoyl-[acyl-carrier protein] -> Decanoyl-ACP (n-C10:0ACP) + NAD+ | cytosol | 2.3.1.- | WP_004573079.1 | -
3-oxoacyl-[acyl-carrier-protein] synthase (n-C12:0) | Decanoyl-ACP (n-C10:0ACP) + H+ + Malonyl-[acyl-carrier protein] -> 3-Oxododecanoyl-[acyl-carrier protein] + Acyl carrier protein + CO2 | cytosol | 2.3.1.86 | WP_004573084.1 or WP_040292696.1 | -
3-oxoacyl-[acyl-carrier-protein] reductase (n-C12:0) | 3-Oxododecanoyl-[acyl-carrier protein] + H+ + NADPH <-> (R)-3-Hydroxydodecanoyl-[acyl-carrier protein] + NADP+ | cytosol | 2.3.1.86 | WP_004092016.1 or WP_004097124.1 or WP_004098322.1 or WP_004573081.1 | -
3-hydroxyacyl-[acyl-carrier-protein] dehydratase (n-C12:0) | (R)-3-Hydroxydodecanoyl-[acyl-carrier protein] -> H2O + Trans-Dodec-2-enoyl-[acyl-carrier protein] | cytosol | 4.2.1.59 | WP_004097342.1 | -
Enoyl-[acyl-carrier-protein] reductase (NADH) (n-C12:0) | H+ + NADH + Trans-Dodec-2-enoyl-[acyl-carrier protein] -> Dodecanoyl-ACP (n-C12:0ACP) + NAD+ | cytosol | 2.3.1.- | WP_004573079.1 | -
3-oxoacyl-[acyl-carrier-protein] synthase (n-C14:0) | Dodecanoyl-ACP (n-C12:0ACP) + H+ + Malonyl-[acyl-carrier protein] -> 3-Oxotetradecanoyl-[acyl-carrier protein] + Acyl carrier protein + CO2 | cytosol | 2.3.1.86 | WP_004573084.1 or WP_040292696.1 | -
3-oxoacyl-[acyl-carrier-protein] reductase (n-C14:0) | 3-Oxotetradecanoyl-[acyl-carrier protein] + H+ + NADPH <-> (R)-3-Hydroxytetradecanoyl-[acyl-carrier protein] + NADP+ | cytosol | 2.3.1.86 | WP_004092016.1 or WP_004097124.1 or WP_004098322.1 or WP_004573081.1 | -
3-hydroxyacyl-[acyl-carrier-protein] dehydratase (n-C14:0) | (R)-3-Hydroxytetradecanoyl-[acyl-carrier protein] -> H2O + Trans-Tetradec-2-enoyl-[acyl-carrier protein] | cytosol | 4.2.1.59 | WP_004097342.1 | -
Enoyl-[acyl-carrier-protein] reductase (NADH) (n-C14:0) | H+ + NADH + Trans-Tetradec-2-enoyl-[acyl-carrier protein] -> Myristoyl-ACP (n-C14:0ACP) + NAD+ | cytosol | 2.3.1.- | WP_004573079.1 | -
3-oxoacyl-[acyl-carrier-protein] synthase (n-C16:0) | H+ + Malonyl-[acyl-carrier protein] + Myristoyl-ACP (n-C14:0ACP) -> 3-Oxohexadecanoyl-[acyl-carrier protein] + Acyl carrier protein + CO2 | cytosol | 2.3.1.86 | WP_004573084.1 or WP_040292696.1 | -
3-oxoacyl-[acyl-carrier-protein] reductase (n-C16:0) | 3-Oxohexadecanoyl-[acyl-carrier protein] + H+ + NADPH <-> R-3-hydroxypalmitoyl-[acyl-carrier protein] + NADP+ | cytosol | 2.3.1.86 | WP_004092016.1 or WP_004097124.1 or WP_004098322.1 or WP_004573081.1 | -
3-hydroxyacyl-[acyl-carrier-protein] dehydratase (n-C16:0) | R-3-hydroxypalmitoyl-[acyl-carrier protein] -> H2O + Trans-Hexadec-2-enoyl-[acyl-carrier protein] | cytosol | 4.2.1.59 | WP_004097342.1 | -
Enoyl-[acyl-carrier-protein] reductase (NADH) (n-C16:0) | H+ + NADH + Trans-Hexadec-2-enoyl-[acyl-carrier protein] -> NAD+ + Palmitoyl-ACP (n-C16:0ACP) | cytosol | 1.3.1.9 | WP_004573079.1 | -
3-oxoacyl-[acyl-carrier-protein] synthase (n-C18:0) | H+ + Malonyl-[acyl-carrier protein] + Palmitoyl-ACP (n-C16:0ACP) -> 3-Oxooctadecanoyl-[acyl-carrier protein] + Acyl carrier protein + CO2 | cytosol | 2.3.1.41 | WP_004573084.1 or WP_040292696.1 | -
3-oxoacyl-[acyl-carrier-protein] reductase (n-C18:0) | 3-Oxooctadecanoyl-[acyl-carrier protein] + H+ + NADPH <-> (R)-3-Hydroxyoctadecanoyl-[acyl-carrier protein] + NADP+ | cytosol | 1.1.1.100 | WP_004092016.1 or WP_004097124.1 or WP_004098322.1 or WP_004573081.1 | -
3-hydroxyacyl-[acyl-carrier-protein] dehydratase (n-C18:0) | (R)-3-Hydroxyoctadecanoyl-[acyl-carrier protein] -> H2O + Trans-octadec-2-enoyl-[acyl-carrier protein] | cytosol | 4.2.1.61 | WP_004097342.1 | -
Enoyl-[acyl-carrier-protein] reductase (NADH) (n-C18:0) | H+ + NADH + Trans-octadec-2-enoyl-[acyl-carrier protein] -> NAD+ + Octadecanoyl-ACP (n-C18:0ACP) | cytosol | 1.3.1.9 | WP_004573079.1 | -
Acyl-[acyl-carrier-protein] synthetase (n-C14:0) | Acyl carrier protein + ATP + Tetradecanoate (n-C14:0) -> AMP + Myristoyl-ACP (n-C14:0ACP) + Diphosphate | cytosol | 6.2.1.20 | WP_004093136.1 | -
Acyl-[acyl-carrier-protein] synthetase  (n-C14:1) | Acyl carrier protein + ATP + Tetradecenoate (n-C14:1) -> AMP + Diphosphate + Cis-tetradec-7-enoyl-[acyl-carrier protein] (n-C14:1) | cytosol | 6.2.1.20 | WP_004093136.1 | -
3-oxoacyl-[acyl-carrier-protein] synthase (n-C16:1) | H+ + Malonyl-[acyl-carrier protein] + Cis-tetradec-7-enoyl-[acyl-carrier protein] (n-C14:1) -> 3-oxo-cis-palm-9-eoyl-[acyl-carrier protein] + Acyl carrier protein + CO2 | cytosol | 2.3.1.41 | WP_004573084.1 or WP_040292696.1 | -
3-oxoacyl-[acyl-carrier-protein] reductase (n-C16:1) | 3-oxo-cis-palm-9-eoyl-[acyl-carrier protein] + H+ + NADPH -> (R)-3-hydroxy-cis-palm-9-eoyl-[acyl-carrier protein] + NADP+ | cytosol | 1.1.1.100 | WP_004092016.1 or WP_004097124.1 or WP_004098322.1 or WP_004573081.1 | -
3-hydroxyacyl-[acyl-carrier-protein] dehydratase (n-C16:1) | (R)-3-hydroxy-cis-palm-9-eoyl-[acyl-carrier protein] -> H2O + Trans-3-cis-9-palmitoleoyl-[acyl-carrier protein] | cytosol | 4.2.1.61 | WP_004097342.1 | -
Enoyl-[acyl-carrier-protein] reductase (NADH) (n-C16:1) | H+ + NADH + Trans-3-cis-9-palmitoleoyl-[acyl-carrier protein] -> Cis-hexadec-9-enoyl-[acyl-carrier protein] (n-C16:1) + NAD+ | cytosol | 1.3.1.9 | WP_004573079.1 | -
3-oxoacyl-[acyl-carrier-protein] synthase (n-C18:1) | H+ + Cis-hexadec-9-enoyl-[acyl-carrier protein] (n-C16:1) + Malonyl-[acyl-carrier protein] -> 3-oxo-cis-vacc-11-enoyl-[acyl-carrier protein] + Acyl carrier protein + CO2 | cytosol | 2.3.1.179 | WP_004573084.1 or WP_040292696.1 | -
3-oxoacyl-[acyl-carrier-protein] reductase (n-C18:1) | 3-oxo-cis-vacc-11-enoyl-[acyl-carrier protein] + H+ + NADPH -> (R)-3-hydroxy-cis-vacc-11-enoyl-[acyl-carrier protein] + NADP+ | cytosol | 1.1.1.100 | WP_004092016.1 or WP_004097124.1 or WP_004098322.1 or WP_004573081.1 | -
3-hydroxyacyl-[acyl-carrier-protein] dehydratase (n-C18:1) | (R)-3-hydroxy-cis-vacc-11-enoyl-[acyl-carrier protein] -> H2O + Trans-3-cis-11-vacceoyl-[acyl-carrier protein] | cytosol | 4.2.1.61 | WP_004097342.1 | -
Enoyl-[acyl-carrier-protein] reductase (NADH) (n-C18:1) | H+ + NADH + Trans-3-cis-11-vacceoyl-[acyl-carrier protein] -> NAD+ + Cis-octadec-11-enoyl-[acyl-carrier protein] (n-C18:1) | cytosol | 1.3.1.9 | WP_004573079.1 | -
Acyl-[acyl-carrier-protein] synthetase  (n-C16:0) | Acyl carrier protein + ATP + Hexadecanoate (n-C16:0) -> AMP + Palmitoyl-ACP (n-C16:0ACP) + Diphosphate | cytosol | 6.2.1.20 | WP_004093136.1 | -
Acyl-[acyl-carrier-protein] synthetase  (n-C16:1) | Acyl carrier protein + ATP + Hexadecenoate (n-C16:1) -> AMP + Cis-hexadec-9-enoyl-[acyl-carrier protein] (n-C16:1) + Diphosphate | cytosol | - | WP_004093136.1 | -
Acyl-[acyl-carrier-protein] synthetase  (n-C18:1) | Acyl carrier protein + ATP + Octadecenoate (n-C18:1) -> AMP + Cis-octadec-11-enoyl-[acyl-carrier protein] (n-C18:1) + Diphosphate | cytosol | - | WP_004093136.1 | -
Trans-2-decenoyl-ACP isomerase | Trans-Dec-2-enoyl-[acyl-carrier protein] <-> Cis-dec-3-enoyl-[acyl-carrier protein] (n-C10:1) | cytosol | - | - | -
3-oxoacyl-[acyl-carrier-protein] synthase (n-C12:1) | Cis-dec-3-enoyl-[acyl-carrier protein] (n-C10:1) + H+ + Malonyl-[acyl-carrier protein] -> 3-oxo-cis-dodec-5-enoyl-[acyl-carrier protein] + Acyl carrier protein + CO2 | cytosol | 2.3.1.41 | WP_004573084.1 or WP_040292696.1 | -
3-oxoacyl-[acyl-carrier-protein] reductase (n-C12:1) | 3-oxo-cis-dodec-5-enoyl-[acyl-carrier protein] + H+ + NADPH -> (R)-3-hydroxy-cis-dodec-5-enoyl-[acyl-carrier protein] + NADP+ | cytosol | 1.1.1.100 | WP_004092016.1 or WP_004097124.1 or WP_004098322.1 or WP_004573081.1 | -
3-hydroxyacyl-[acyl-carrier-protein] dehydratase (n-C12:1) | (R)-3-hydroxy-cis-dodec-5-enoyl-[acyl-carrier protein] -> H2O + Trans-3-cis-5-dodecenoyl-[acyl-carrier protein] | cytosol | 4.2.1.61 | WP_004097342.1 | -
Enoyl-[acyl-carrier-protein] reductase (NADH) (n-C12:1) | H+ + NADH + Trans-3-cis-5-dodecenoyl-[acyl-carrier protein] -> Cis-dodec-5-enoyl-[acyl-carrier protein] (n-C12:1) + NAD+ | cytosol | 1.3.1.9 | WP_004573079.1 | -
3-oxoacyl-[acyl-carrier-protein] synthase (n-C14:1) | Cis-dodec-5-enoyl-[acyl-carrier protein] (n-C12:1) + H+ + Malonyl-[acyl-carrier protein] -> 3-oxo-cis-myristol-7-eoyl-[acyl-carrier protein] + Acyl carrier protein + CO2 | cytosol | 2.3.1.41 | WP_004573084.1 or WP_040292696.1 | -
3-oxoacyl-[acyl-carrier-protein] reductase (n-C14:1) | 3-oxo-cis-myristol-7-eoyl-[acyl-carrier protein] + H+ + NADPH -> (R)-3-hydroxy-cis-myristol-7-eoyl-[acyl-carrier protein] + NADP+ | cytosol | 1.1.1.100 | WP_004092016.1 or WP_004097124.1 or WP_004098322.1 or WP_004573081.1 | -
3-hydroxyacyl-[acyl-carrier-protein] dehydratase (n-C14:1) | (R)-3-hydroxy-cis-myristol-7-eoyl-[acyl-carrier protein] -> H2O + Trans-3-cis-7-myristoleoyl-[acyl-carrier protein] | cytosol | 4.2.1.61 | WP_004097342.1 | -
Enoyl-[acyl-carrier-protein] reductase (NADH) (n-C14:1) | H+ + NADH + Trans-3-cis-7-myristoleoyl-[acyl-carrier protein] -> NAD+ + Cis-tetradec-7-enoyl-[acyl-carrier protein] (n-C14:1) | cytosol | 1.3.1.9 | WP_004573079.1 | -
D-alanine-D-alanine ligase (reversible) | 2 D-Alanine + ATP <-> ADP + D-Alanyl-D-alanine + H+ + Phosphate | cytosol | 6.3.2.4 | WP_004097637.1 or WP_004098190.1 | -
UDP-N-acetylmuramoyl-L-alanyl-D-glutamyl-meso-2,6-diaminopimeloyl-D-alanyl-D-alanine synthetase | D-Alanyl-D-alanine + ATP + UDP-N-acetylmuramoyl-L-alanyl-D-gamma-glutamyl-meso-2,6-diaminopimelate -> ADP + H+ + Phosphate + UDP-N-acetylmuramoyl-L-alanyl-D-glutamyl-meso-2,6-diaminopimeloyl-D-alanyl-D-alanine | cytosol | 6.3.2.10 | WP_004099763.1 | -
Phospho-N-acetylmuramoyl-pentapeptide-transferase (meso-2,6-diaminopimelate) | Undecaprenyl phosphate + UDP-N-acetylmuramoyl-L-alanyl-D-glutamyl-meso-2,6-diaminopimeloyl-D-alanyl-D-alanine -> Undecaprenyl-diphospho-N-acetylmuramoyl-L-alanyl-D-glutamyl-meso-2,6-diaminopimeloyl-D-alanyl-D-alanine + UMP | cytosol | 2.7.8.13 | WP_004098176.1 | -
UDP-N-acetylglucosamine-N-acetylmuramyl-(pentapeptide)pyrophosphoryl-undecaprenol N-acetylglucosamine transferase | UDP-N-acetyl-D-glucosamine + Undecaprenyl-diphospho-N-acetylmuramoyl-L-alanyl-D-glutamyl-meso-2,6-diaminopimeloyl-D-alanyl-D-alanine -> H+ + Undecaprenyl-diphospho-N-acetylmuramoyl-(N-acetylglucosamine)-L-ala-D-glu-meso-2,6-diaminopimeloyl-D-ala-D-ala + UDP | cytosol | 2.4.1.227 | WP_004098183.1 or WP_083820998.1 | -
PBP substrate translocator | Undecaprenyl-diphospho-N-acetylmuramoyl-(N-acetylglucosamine)-L-ala-D-glu-meso-2,6-diaminopimeloyl-D-ala-D-ala [cytosol] <-> Undecaprenyl-diphospho-N-acetylmuramoyl-(N-acetylglucosamine)-L-ala-D-glu-meso-2,6-diaminopimeloyl-D-ala-D-ala [extracellular space] | several | - | WP_004098192.1 | -
Fatty-acid-CoA thioesterase (tetradecanoate) | H2O + Tetradecanoyl-CoA (n-C14:0CoA) -> CoA + H+ + Tetradecanoate (n-C14:0) | cytosol | 3.1.2.2 | - | -
Fatty-acid-CoA thioesterase (hexadecanoate) | H2O + Palmitoyl-CoA (n-C16:0CoA) -> CoA + H+ + Hexadecanoate (n-C16:0) | cytosol | 3.1.2.22 | - | -
Fatty-acid-CoA thioesterase (octanoate) | H2O + Octanoyl-CoA (n-C8:0CoA) -> CoA + H+ + Octanoate (n-C8:0) | cytosol | - | - | -
Fatty-acid-CoA ligase (dodecanoate transport via vectoral Co-A coupling) | ATP [cytosol] + CoA [cytosol] + Dodecanoate (n-C12:0) [periplasm] + H+ [periplasm] -> AMP [cytosol] + Dodecanoyl-CoA (n-C12:0CoA) [cytosol] + H+ [cytosol] + Diphosphate [cytosol] | several | - | - | -
Fatty-acid-CoA ligase (tetradecenoate transport via vectoral Co-A coupling) | ATP [cytosol] + CoA [cytosol] + H+ [periplasm] + Tetradecenoate (n-C14:1) [periplasm] -> AMP [cytosol] + H+ [cytosol] + Diphosphate [cytosol] + Tetradecenoyl-CoA (n-C14:1CoA) [cytosol] | several | - | - | -
Fatty-acid-CoA thioesterase (tetradecenoate) | H2O + Tetradecenoyl-CoA (n-C14:1CoA) -> CoA + H+ + Tetradecenoate (n-C14:1) | cytosol | - | - | -
Fatty-acid-CoA ligase (hexadecenoate transport via vectoral Co-A coupling) | ATP [cytosol] + CoA [cytosol] + H+ [periplasm] + Hexadecenoate (n-C16:1) [periplasm] -> AMP [cytosol] + H+ [cytosol] + Hexadecenoyl-CoA (n-C16:1CoA) [cytosol] + Diphosphate [cytosol] | several | - | - | -
Fatty-acid-CoA thioesterase (hexadecenoate) | H2O + Hexadecenoyl-CoA (n-C16:1CoA) -> CoA + H+ + Hexadecenoate (n-C16:1) | cytosol | - | - | -
Glucosamine-1-phosphate N-acetyltransferase | Acetyl-CoA + D-Glucosamine 1-phosphate -> N-Acetyl-D-glucosamine 1-phosphate + CoA + H+ | cytosol | 2.3.1.157 | WP_004095079.1 | -
UDP-N-acetylglucosamine diphosphorylase | N-Acetyl-D-glucosamine 1-phosphate + H+ + UTP -> Diphosphate + UDP-N-acetyl-D-glucosamine | cytosol | 2.7.7.23 | WP_004095079.1 | -
UDP-N-acetylglucosamine 1-carboxyvinyltransferase | Phosphoenolpyruvate + UDP-N-acetyl-D-glucosamine -> Phosphate + UDP-N-acetyl-3-O-(1-carboxyvinyl)-D-glucosamine | cytosol | 2.5.1.7 | WP_004098188.1 or WP_004573275.1 | -
UDP-N-acetylenolpyruvoylglucosamine reductase | H+ + NADPH + UDP-N-acetyl-3-O-(1-carboxyvinyl)-D-glucosamine -> NADP+ + UDP-N-acetylmuramate | cytosol | 1.3.1.98 | WP_004099907.1 | -
UDP-N-acetylmuramoyl-L-alanine synthetase | L-Alanine + ATP + UDP-N-acetylmuramate -> ADP + H+ + Phosphate + UDP-N-acetylmuramoyl-L-alanine | cytosol | 6.3.2.8 | WP_040293721.1 | -
UDP-N-acetylmuramoyl-L-alanyl-D-glutamate synthetase | ATP + D-Glutamate + UDP-N-acetylmuramoyl-L-alanine -> ADP + H+ + Phosphate + UDP-N-acetylmuramoyl-L-alanyl-D-glutamate | cytosol | 6.3.2.9 | WP_004098178.1 | -
UDP-N-acetylmuramoyl-L-alanyl-D-glutamyl-meso-2,6-diaminopimelate synthetase | Meso-2,6-Diaminoheptanedioate + ATP + UDP-N-acetylmuramoyl-L-alanyl-D-glutamate -> ADP + H+ + Phosphate + UDP-N-acetylmuramoyl-L-alanyl-D-gamma-glutamyl-meso-2,6-diaminopimelate | cytosol | 6.3.2.13 | WP_040294026.1 | -
Alpha-D-glucose cytidylyltransferase | CTP + D-Glucose 1-phosphate + H+ <-> Diphosphate + CDP-glucose | cytosol | 2.7.7.33 | - | -
CDP glucose 4 6 dehydratase | CDP-glucose -> H2O + CDP-4-dehydro-6-deoxy-D-glucose | cytosol | 4.2.1.45 | - | -
CDP 4 dehydro 6 deoxyglucose reductase | H+ + NADH + CDP-4-dehydro-6-deoxy-D-glucose -> H2O + NAD+ + CDP-4-dehydro-3-6-dideoxy-D-glucose | cytosol | - | - | -
CDP abequose synthase | H+ + NADH + CDP-4-dehydro-3-6-dideoxy-D-glucose -> NAD+ + CDP-abequose | cytosol | - | - | -
Abequosyl transferase | CDP-abequose + Undecaprenyl diphosphate galactose-rhamnose-mannose -> CDP + H+ + Undecaprenyl diphosphate galactose-rhamnose-mannose-abequose | cytosol | - | - | -
O-antigen Acetyl-Transferase | Acetyl-CoA + Undecaprenyl diphosphate galactose-rhamnose-mannose-abequose -> CoA + Undecaprenyl diphosphate galactose-rhamnose-mannose-abequose-acetyl | cytosol | - | - | -
Glucose-1-phosphate thymidylyltransferase | DTTP + D-Glucose 1-phosphate + H+ -> DTDPglucose + Diphosphate | cytosol | 2.7.7.24 | WP_004098954.1 | -
DTDPglucose 4,6-dehydratase | DTDPglucose -> DTDP-4-dehydro-6-deoxy-D-glucose + H2O | cytosol | 4.2.1.46 | WP_004098939.1 or WP_004098953.1 | -
DTDP-4-dehydrorhamnose 3,5-epimerase | DTDP-4-dehydro-6-deoxy-D-glucose -> DTDP-4-dehydro-6-deoxy-L-mannose | cytosol | 5.1.3.13 | - | -
DTDP-4-dehydrorhamnose reductase | DTDP-4-dehydro-6-deoxy-L-mannose + H+ + NADPH -> DTDP-L-rhamnose + NADP+ | cytosol | 1.1.1.133 | WP_072031792.1 | -
Rhamnosyl transferase | DTDP-L-rhamnose + Undecaprenyl diphosphate galactose -> DTDP + H+ + Undecaprenyl diphosphate galactose-rhamnose | cytosol | - | - | -
Mannosyl transferase | GDP-D-mannose + Undecaprenyl diphosphate galactose-rhamnose -> GDP + H+ + Undecaprenyl diphosphate galactose-rhamnose-mannose | cytosol | - | - | -
UTP-glucose-1-phosphate uridylyltransferase (irreversible) | D-Glucose 1-phosphate + H+ + UTP -> Diphosphate + UDPglucose | cytosol | 2.7.7.9 | WP_004098886.1 | -
Glutamine-fructose-6-phosphate transaminase | D-Fructose 6-phosphate + L-Glutamine -> D-Glucosamine 6-phosphate + L-Glutamate | cytosol | 2.6.1.16 | WP_004092810.1 | -
Phosphoglucosamine mutase | D-Glucosamine 1-phosphate <-> D-Glucosamine 6-phosphate | cytosol | 5.4.2.10 | WP_004091771.1 or WP_004092812.1 | -
Glutamate racemase | D-Glutamate <-> L-Glutamate | cytosol | 5.1.1.3 | WP_004092088.1 | -
Mannose-1-phosphate guanylyltransferase (GDP) | GDP + H+ + D-Mannose 1-phosphate -> GDP-D-mannose + Phosphate | cytosol | 2.7.7.22 | WP_004098884.1 | -
Murein D,D-carboxypeptidase (murein5px4p) (periplasm) | H2O + Two disacharide linked murein units, pentapeptide crosslinked tetrapeptide (A2pm->D-ala) (middle of chain) -> D-Alanine + Two disacharide linked murein units, tetrapeptide corsslinked tetrapeptide (A2pm->D-ala) (middle of chain) | extracellular space | 3.4.16.4 | WP_050807004.1 | -
Murein D,D-carboxypeptidase (murein5px4px4p) (periplasm) | H2O + Three disacharide linked murein units (pentapeptide crosslinked tetrapeptide (A2pm->D-ala) tetrapeptide corsslinked tetrapeptide (A2pm->D-ala)) (middle of chain) -> D-Alanine + Three disacharide linked murein units (tetrapeptide crosslinked tetrapeptide (A2pm->D-ala) & tetrapeptide corsslinked tetrapeptide (A2pm->D-ala)) (middle of chain) | extracellular space | 3.4.16.4 | WP_050807004.1 | -
Murein D,D-carboxypeptidase (murein5p5p) (periplasm) | H2O + Two linked disacharide pentapeptide murein units (uncrosslinked, middle of chain) -> D-Alanine + Two linked disacharide pentapeptide and tetrapeptide murein units (uncrosslinked, middle of chain) | extracellular space | 3.4.16.4 | WP_050807004.1 | -
Murein D,D-carboxypeptidase (murein5p4p) (periplasm) | H2O + Two linked disacharide pentapeptide and tetrapeptide murein units (uncrosslinked, middle of chain) -> D-Alanine + Two linked disacharide tetrapeptide murein units (uncrosslinked, middle of chain) | extracellular space | 3.4.16.4 | WP_050807004.1 | -
Murein D,D-carboxypeptidase (murein5p3p) (periplasm) | H2O + Two linked disacharide pentapeptide and tripeptide murein units (uncrosslinked, middle of chain) -> D-Alanine + Two linked disacharide tetrapeptide and tripeptide murein units (uncrosslinked, middle of chain) | extracellular space | 3.4.16.4 | WP_050807004.1 | -
Undecaprenyl-diphosphatase | H2O + Undecaprenyl diphosphate -> H+ + Phosphate + Undecaprenyl phosphate | cytosol | - | WP_004094044.1 or WP_004098160.1 | -
Undecaprenol-phosphate galactosephosphotransferase | 2 H+ + Undecaprenyl phosphate + UDPgalactose -> UMP + Undecaprenyl diphosphate galactose | cytosol | - | - | -
Undecaprenyl-diphosphatase (periplasm) | H2O + Undecaprenyl diphosphate -> H+ + Phosphate + Undecaprenyl phosphate | extracellular space | - | WP_004094044.1 | -

Subsystem: Cell Envelope Biosynthesis